Sulfur cycle - Bacillus aerophilus
KEGG pathway baer01320
Organism: Bacillus aerophilus (Prokaryotes > Bacteria > Bacilli > Bacillus)
The steps and any description are KEGG's general ones. This genome's genes are matched to them by orthology.
Class: Pathway map

Assimilatory sulfate reduction, sulfate => H2S (module M00176, complete in this genome):
Step 1: Sulfate => Adenylyl sulfate. ATP + Sulfate <=> Diphosphate + Adenylyl sulfate (R00529, EC 2.7.7.4). Catalysed by sulfate adenylyltransferase: sat (BAE_15185).
Step 2: Adenylyl sulfate => 3'-Phosphoadenylyl sulfate. ATP + Adenylyl sulfate <=> ADP + 3'-Phosphoadenylyl sulfate (R00509, EC 2.7.1.25). Catalysed by adenylylsulfate kinase: cysC (BAE_15190).
Step 3: 3'-Phosphoadenylyl sulfate => Sulfite. Thioredoxin + 3'-Phosphoadenylyl sulfate <=> Thioredoxin disulfide + Sulfite + Adenosine 3',5'-bisphosphate (R02021, EC 1.8.4.8). Catalysed by phosphoadenosine phosphosulfate reductase: BAE_15175.
Step 4: Sulfite => Hydrogen sulfide. Hydrogen sulfide + 3 NADP+ + 3 H2O <=> Sulfite + 3 NADPH + 3 H+ (R00858, EC 1.8.1.2). Catalysed by sulfite reductase (NADPH) flavoprotein alpha-component: BAE_16755; sulfite reductase (NADPH) hemoprotein beta-component: BAE_16760.

Further reactions:
- Hydrogen sulfide => L-Cysteine. O-Acetyl-L-serine + Hydrogen sulfide <=> L-Cysteine + Acetate (R00897, EC 2.5.1.47). Catalysed by cysteine synthase: cysK (BAE_01730), cysK (BAE_07980).

Other genes on the map:
- BAE_11340: thiosulfate dehydrogenase (quinone) large subunit [K16937; EC 1.8.5.2]

Modules complete in this genome:
- Cysteine biosynthesis, serine => cysteine (M00021)
- Assimilatory sulfate reduction, sulfate => H2S (M00176)
